pyruvate fermentation to ethanol II in an organism or community that the file does not name
Subsystem of GCA_029023785.1 (dienerlab/2026_strain_course), a genome-scale metabolic model of an organism or community that the file does not name. It holds 19 reactions and 9 genes.

- H+ + Pyruvate + TPP -> CO2 + 2-Hydroxyethyl-ThPP in the cytosol. pyruvate:thiamin diphosphate acetaldehydetransferase (decarboxylating) (EC 2.2.1.6), encoded by CP118955_1_1435 and CP118955_1_1436 and (CP118955_1_17 or CP118955_1_873). KEGG R00014; MetaNetX MNXR102428.
- NAD + Ethanol <-> H+ + NADH + Acetaldehyde in the cytosol. Ethanol:NAD+ oxidoreductase (EC 1.1.1.1), encoded by CP118955_1_201 or CP118955_1_213 or CP118955_1_278. KEGG R00754; MetaNetX MNXR95725.
- NAD + Glycerol <-> H+ + NADH + D-Glyceraldehyde in the cytosol. Glycerol:NAD+ oxidoreductase (EC 1.1.1.1), encoded by CP118955_1_1575 or CP118955_1_201 or CP118955_1_213 or CP118955_1_269 or CP118955_1_278. KEGG R01036; MetaNetX MNXR95709.
- NAD + Retinol <-> H+ + NADH + Retinal in the cytosol. Retinol:NAD+ oxidoreductase (EC 1.1.1.1), encoded by CP118955_1_201 or CP118955_1_213 or CP118955_1_278. KEGG R02124; MetaNetX MNXR103439.
- NADH + Mevaldate -> NAD + Mevalonic acid in the cytosol. (R)-Mevalonate:NAD+ oxidoreductase (EC 1.1.1.1), encoded by CP118955_1_201 or CP118955_1_213 or CP118955_1_278. KEGG R02246; MetaNetX MNXR107403.
- H+ + NADH + Propanal <-> NAD + Optal in the cytosol. Propane-1,3-diol:NAD+ 1-oxidoreductase (EC 1.1.1.1), encoded by CP118955_1_201 or CP118955_1_213 or CP118955_1_278. KEGG R02377; MetaNetX MNXR95727.
- NAD + 2-phenylethanol <-> H+ + NADH + alpha-Tolualdehyde in the cytosol. Phenylethylalcohol:NAD+ oxidoreductase (EC 1.1.1.1), encoded by CP118955_1_201 or CP118955_1_213 or CP118955_1_278. KEGG R02611; MetaNetX MNXR95722.
- NAD + Tyrosol <-> H+ + NADH + 4-Hydroxyphenylacetaldehyde in the cytosol. 4-Hydroxyphenylethanol:NAD+ oxidoreductase (EC 1.1.1.1), encoded by CP118955_1_201 or CP118955_1_213 or CP118955_1_278. KEGG R04304; MetaNetX MNXR108795.
- NAD + 5beta-Cholestane-3alpha,7alpha,26-triol <-> H+ + NADH + 3alpha,7alpha-Dihydroxy-5beta-cholestan-26-al in the cytosol. rxn03282 (EC 1.1.1.1), encoded by CP118955_1_201 or CP118955_1_213 or CP118955_1_278. KEGG R04805; MetaNetX MNXR109129.
- NAD + 3,4-Dihydroxyphenylethyleneglycol <-> H+ + NADH + 3,4-Dihydroxymandelaldehyde in the cytosol. 3,4-Dihydroxyphenylethyleneglycol:NAD+ oxidoreductase (EC 1.1.1.1), encoded by CP118955_1_201 or CP118955_1_213 or CP118955_1_278. KEGG R04880; MetaNetX MNXR94833.
- NAD + Isoamyl alcohol <-> H+ + NADH + 3-Methylbutanal in the cytosol. 3-Methylbutanol:NAD(P) oxidoreductase (EC 1.1.1.1), encoded by CP118955_1_201 or CP118955_1_213 or CP118955_1_278. MetaNetX MNXR95720.
- NAD + 1-Naphthalenemethanol <-> H+ + NADH + 1-Naphthaldehyde in the cytosol. 1-hydroxymethylnaphthalene:NAD+ oxidoreductase (EC 1.1.1.1), encoded by CP118955_1_201 or CP118955_1_213 or CP118955_1_278. KEGG R06917; MetaNetX MNXR110642.
- NAD + (2-Naphthyl)methanol <-> H+ + NADH + 2-Naphthaldehyde in the cytosol. (2-naphthyl)methanol:NAD+ oxidoreductase (EC 1.1.1.1), encoded by CP118955_1_201 or CP118955_1_213 or CP118955_1_278. KEGG R06927; MetaNetX MNXR110652.
- H+ + NADH + Chloral hydrate -> H2O + NAD + Trichloroethanol in the cytosol. Trichloroethanol:NAD+ oxidoreductase (EC 1.1.1.1), encoded by CP118955_1_201 or CP118955_1_213 or CP118955_1_278. KEGG R07105; MetaNetX MNXR110813.
- H+ + NADH + Aldophosphamide <-> NAD + Alcophosphamide in the cytosol. alcophosphamide:NAD+ oxidoreductase (EC 1.1.1.1), encoded by CP118955_1_201 or CP118955_1_213 or CP118955_1_278. KEGG R08281; MetaNetX MNXR111836.
- NAD + 2-Phenyl-1,3-propanediol monocarbamate <-> H+ + NADH + 3-Carbamoyl-2-phenylpropionaldehyde in the cytosol. 2-phenyl-1,3-propanediol monocarbamate:NAD+ oxidoreductase (EC 1.1.1.1), encoded by CP118955_1_201 or CP118955_1_213 or CP118955_1_278. KEGG R08306; MetaNetX MNXR111858.
- NAD + 4-Hydroxy-5-phenyltetrahydro-1,3-oxazin-2-one <-> H+ + NADH + 5-Phenyl-1,3-oxazinane-2,4-dione in the cytosol. 4-hydroxy-5-phenyltetrahydro-1,3-oxazin-2-one:NAD+ oxidoreductase (EC 1.1.1.1), encoded by CP118955_1_201 or CP118955_1_213 or CP118955_1_278. KEGG R08310; MetaNetX MNXR111862.
- NAD + trans-3-Chloro-2-propene-1-ol <-> H+ + NADH + 3-Chloroallyl aldehyde in the cytosol. trans-3-Chloro-2-propene-1-ol:NAD+ oxidoreductase (EC 1.1.1.1), encoded by CP118955_1_201 or CP118955_1_213 or CP118955_1_278. KEGG R05233; MetaNetX MNXR109409.
- NAD + cis-3-Chloro-2-propene-1-ol <-> H+ + NADH + cis-3-Chloroallyl aldehyde in the cytosol. cis-3-Chloro-2-propene-1-ol:NAD+ oxidoreductase (EC 1.1.1.1), encoded by CP118955_1_201 or CP118955_1_213 or CP118955_1_278. KEGG R05234; MetaNetX MNXR109410.

Genes: CP118955_1_1435, CP118955_1_1436, CP118955_1_17, CP118955_1_873, CP118955_1_201, CP118955_1_213, CP118955_1_278, CP118955_1_1575, CP118955_1_269